NL_bin_36_pep (JianfengLiu1/Biohydrogen_GEMs_iMeta): Inorganic Ion Transport and Metabolism
Organism: an organism or community that the file does not name
13 reactions and 6 genes.
The model file names no subsystems; reactions are grouped by the subsystem or pathway that their identifiers have in BiGG, VMH, KEGG or MetaCyc, so a group may be only a fragment of its pathway.

- Cadmium [periplasm] => Cadmium [cytosol]. Cadmium (+2) transport in via permease (no H+), no gene assigned.
- Coprogen unloaded (no Fe(III)) + Iron (Fe3+) => Coprogen in the extracellular space. Coprogen Fe-loading reaction (spontaneaous), spontaneous (no gene).
- 2-3-dihydroxybenzoylserine trimer + Iron (Fe3+) => 2-3-dihydroxybenzoylserine trimer-Fe-III in the extracellular space. 23dhbsz3 Fe III sequestration, spontaneous (no gene).
- 2 Citrate + Iron (Fe3+) => Fe(III)dicitrate in the extracellular space. Dicitrate Fe(III) binding (spontaneous), spontaneous (no gene).
- Hydrogen sulfide + 2 O2 => 2 H+ + Sulfate in the cytosol. Hydrogen sulfide oxidation, spontaneous (no gene).
- 2 H+ [periplasm] + Sodium [cytosol] => 2 H+ [cytosol] + Sodium [periplasm]. Sodium proton antiporter (H:NA is 2) (periplasm), encoded by NL_bin_36_GM000884.
- Ammonium [periplasm] <=> Ammonium [cytosol]. Ammonia reversible transport (periplasm), spontaneous (no gene).
- O2 [periplasm] <=> O2 [cytosol]. O2 transport via diffusion (periplasm), spontaneous (no gene).
- H+ [periplasm] + Phosphate [periplasm] => H+ [cytosol] + Phosphate [cytosol]. Phosphate reversible transport via symport (periplasm), encoded by NL_bin_36_GM000478.
- ATP [cytosol] + Co2+ [cytosol] + H2O [cytosol] => ADP [cytosol] + Co2+ [periplasm] + H+ [cytosol] + Phosphate [cytosol]. Cobalt (Co+2) ABC transporter (periplasm), encoded by NL_bin_36_GM001311.
- ATP [cytosol] + Co2+ [periplasm] + H2O [cytosol] => ADP [cytosol] + Co2+ [cytosol] + H+ [cytosol] + Phosphate [cytosol]. Cobalt II transport via ABC system periplasm I, encoded by NL_bin_36_GM001311.
- H+ [periplasm] + Potassium [periplasm] => H+ [cytosol] + Potassium [cytosol]. Potassium transport in via proton symport (periplasm), encoded by NL_bin_36_GM000592 or (NL_bin_36_GM000592 and NL_bin_36_GM000595).
- H+ [periplasm] + Potassium [cytosol] => H+ [cytosol] + Potassium [periplasm]. Potassium transport out via proton antiport (periplasm), encoded by NL_bin_36_GM000544.